Lactobacillus kunkeei strain Fhon2 (Tjmoutinho/Lactobacillus): genome-scale metabolic model of Apilactobacillus kunkeei
File 148814.7.xml in the GitHub repository Tjmoutinho/Lactobacillus.

The model has 841 reactions, 947 metabolites and 364 genes. Metabolites by compartment: cytosol 868, extracellular 79.
The model file names no subsystems; reactions are grouped by the subsystem or pathway that their identifiers have in BiGG, VMH, KEGG or MetaCyc, so a group may be only a fragment of its pathway.

Subsystems (reactions, genes):
- Reactions with no subsystem: 248, 168
- Exchange and demand reactions: 80, 0
- Transport: 79, 44
- Purine metabolism: 41, 33
- Pyrimidine metabolism: 36, 34
- Porphyrin and chlorophyll metabolism: 25, 4
- Fatty acid biosynthesis: 18, 4
- Glycolysis / Gluconeogenesis: 16, 19
- Glycine, serine and threonine metabolism: 14, 16
- Pentose phosphate pathway: 12, 12
- Pantothenate and CoA biosynthesis: 11, 6
- Alanine, aspartate and glutamate metabolism: 10, 9
- Amino sugar and nucleotide sugar metabolism: 10, 8
- One carbon pool by folate: 10, 6
- Terpenoid backbone biosynthesis: 9, 9
- Glycerophospholipid metabolism: 8, 6
- Folate biosynthesis: 8, 3
- Nicotinate and nicotinamide metabolism: 8, 7
- Peptidoglycan biosynthesis: 7, 4
- Lysine biosynthesis: 7, 4
- Vitamin B6 metabolism: 7, 4
- Pyruvate metabolism: 7, 6
- Naphthalene degradation: 7, 4
- Ubiquinone and other terpenoid-quinone biosynthesis: 7, 1
- Propanoate metabolism: 6, 6
- Thiamine metabolism: 6, 6
- Fatty acid elongation: 6, 1
- Anthocyanin biosynthesis: 6, 1
- Galactose metabolism: 5, 3
- Cysteine and methionine metabolism: 5, 5
- Arginine and proline metabolism: 5, 2
- Atrazine degradation: 4, 2
- Retinol metabolism: 4, 4
- Glyoxylate and dicarboxylate metabolism: 4, 3
- Pentose and glucuronate interconversions: 4, 5
- Glutathione metabolism: 4, 3
- Geraniol degradation: 3, 1
- Butanoate metabolism: 3, 2
- Streptomycin biosynthesis: 3, 4
- Drug metabolism - cytochrome P450: 3, 3
- Histidine metabolism: 3, 3
- Fructose and mannose metabolism: 3, 3
- D-Glutamine and D-glutamate metabolism: 3, 3
- Limonene and pinene degradation: 2, 1
- Taurine and hypotaurine metabolism: 2, 2
- Inositol phosphate metabolism: 2, 1
- Fatty Acid Degradation: 2, 4
- Steroid biosynthesis: 2, 1
- Riboflavin metabolism: 2, 1
- Arachidonic acid metabolism: 2, 1
- Ether lipid metabolism: 2, 1
- superpathway of chorismate metabolism: 2, 1
- Polycyclic aromatic hydrocarbon degradation: 2, 1
- Chloroalkane and chloroalkene degradation: 2, 3
- Tryptophan metabolism: 2, 1
- D-Alanine metabolism: 2, 2
- Carotenoid biosynthesis: 2, 2
- Valine, leucine and isoleucine degradation: 2, 1
- Glycerolipid metabolism: 2, 4
- Drug metabolism - other enzymes: 2, 2
- Methane metabolism: 1, 2
- (aminomethyl)phosphonate degradation: 1, 1
- Phosphonate and phosphinate metabolism: 1, 1
- pyruvate fermentation to opines: 1, 1
- Phenylalanine metabolism: 1, 1
- poly(ribitol phosphate) wall teichoic acid biosynthesis I (B. subtilis): 1, 1
- Sphingolipid metabolism: 1, 1
- fructan biosynthesis: 1, 1
- glycerol degradation I: 1, 1
- citrate lyase activation: 1, 1
- Clavulanic acid biosynthesis: 1, 2
- Synthesis and degradation of ketone bodies: 1, 1
- succinoglycan biosynthesis: 1, 1
- Lysine degradation: 1, 0
- Flavone and flavonol biosynthesis: 1, 1
- Starch and sucrose metabolism: 1, 1
- rubber biosynthesis: 1, 1
- beta-Alanine metabolism: 1, 1
- Nitrogen metabolism: 1, 1
- sophoraflavanone G biosynthesis: 1, 1
- heterolactic fermentation: 1, 1
- ATP biosynthesis: 1, 5
- Carbon fixation in photosynthetic organisms: 1, 1
- Citrate cycle (TCA cycle): 1, 1
- Lipopolysaccharide biosynthesis: 1, 1
- superpathway of methylglyoxal degradation: 1, 1
- Cyanoamino acid metabolism: 1, 1
- Metabolism of xenobiotics by cytochrome P450: 1, 3
- Ascorbate and aldarate metabolism: 1, 1
- Glycosphingolipid biosynthesis - ganglio series: 1, 1
- Benzoate degradation: 1, 1
- L-methionine salvage from L-homocysteine: 1, 1
- L-lysine biosynthesis V: 1, 1
- C5-Branched dibasic acid metabolism: 1, 1
- Tyrosine metabolism: 1, 3
- sedoheptulose bisphosphate bypass: 1, 2
- pyruvate fermentation to ethanol II: 1, 1
- pentose phosphate pathway (oxidative branch) I: 1, 1
- enterobacterial common antigen biosynthesis: 1, 0
- Valine, leucine and isoleucine biosynthesis: 1, 0
- L-isoleucine degradation I: 1, 0
- L-leucine degradation I: 1, 0

Biomass reaction GramPositiveBiomass auto biomass: 41.2914 ATP + 0.00793966 NAD + 0.00793966 NADP + 0.00793966 CoA + 0.00793966 FAD + 0.00793966 Pyridoxal phosphate + 0.00793966 S-Adenosyl-L-methionine + 0.261005 L-Glutamate + 0.00793966 Heme + 0.00793966 Mn2+ + 0.409331 Glycine + 0.00793966 Zn2+ + 0.267561 L-Alanine + 0.0424026 GTP + 0.323695 L-Lysine + 0.148326 L-Aspartate + 0.00793966 GSH + 0.00793966 Sulfate + 0.193398 L-Arginine + 0.0261242 CTP + 0.261005 L-Glutamine + 0.216753 L-Serine + 0.00793966 TPP + 0.00793966 Cu2+ + 0.113498 L-Methionine + 0.0282247 UTP + 0.00793966 Ca2+ + 0.0544956 L-Tryptophan + 0.176189 L-Phenylalanine + 41.257 H+ + 0.11104 L-Tyrosine + 0.056954 L-Cysteine + 0.00793966 Tetrahydrofolate + 0.00793966 Cl- + 0.34746 L-Leucine + 0.0175861 dATP + 0.00793966 Putrescine + 0.0819482 L-Histidine + 0.161028 L-Proline + 0.148326 L-Asparagine + 0.00793966 Co2+ + 0.307716 L-Valine + 0.186842 L-Threonine + 0.00793966 Calomide + 0.00793966 10-Formyltetrahydrofolate + 0.00793966 K+ + 0.00793966 Riboflavin + 0.00929161 dGTP + 0.00793966 Mg + 0.00793966 Spermidine + 0.270429 L-Isoleucine + 0.00793966 5-Methyltetrahydrofolate + 0.00929161 dCTP + 0.0175861 TTP + 0.00793966 Siroheme + 0.00180606 Bactoprenyl diphosphate + 0.00793966 Fe2+ + 0.00793966 fe3 + 0.00180606 tcam + 0.00793966 ACP + 0.00793966 2-Demethylmenaquinone 8 + 0.00793966 Menaquinone 8 + 0.00858713 phosphatidylethanolamine dioctadecanoyl + 0.00858713 Phosphatidylglycerol dioctadecanoyl + 0.00793966 Ubiquinone-8 + 0.00180606 Peptidoglycan polymer (n subunits) + 0.00180606 glycerol teichoic acid (n=45), linked, unsubstituted + 0.00180606 glycerol teichoic acid (n=45), linked, D-ala substituted + 0.00180606 glycerol teichoic acid (n=45), linked, glucose substituted + 0.00858713 Diisoheptadecanoylphosphatidylethanolamine + 0.00858713 Dianteisoheptadecanoylphosphatidylethanolamine + 0.00858713 Diisoheptadecanoylphosphatidylglycerol + 0.00858713 Dianteisoheptadecanoylphosphatidylglycerol + 0.00180606 Stearoyllipoteichoic acid (n=24), linked, unsubstituted + 0.00180606 Isoheptadecanoyllipoteichoic acid (n=24), linked, unsubstituted + 0.00180606 Anteisoheptadecanoyllipoteichoic acid (n=24), linked, unsubstituted + 0.00180606 Stearoyllipoteichoic acid (n=24), linked, glucose substituted + 0.00180606 Isoheptadecanoyllipoteichoic acid (n=24), linked, glucose substituted + 0.00180606 Anteisoheptadecanoyllipoteichoic acid (n=24), linked, glucose substituted + 0.00180606 Stearoyllipoteichoic acid (n=24), linked, N-acetyl-D-glucosamine + 0.00180606 Isoheptadecanoyllipoteichoic acid (n=24), linked, N-acetyl-D-glucosamine + 0.00180606 Anteisoheptadecanoyllipoteichoic acid (n=24), linked, N-acetyl-D-glucosamine + 0.00180606 Stearoyllipoteichoic acid (n=24), linked, D-alanine substituted + 0.00180606 Isoheptadecanoyllipoteichoic acid (n=24), linked, D-alanine substituted + 0.00180606 Anteisoheptadecanoyllipoteichoic acid (n=24), linked, D-alanine substituted + 0.00858713 Stearoylcardiolipin (B. subtilis) + 0.00858713 Isoheptadecanoylcardiolipin (B. subtilis) + 0.00858713 Anteisoheptadecanoylcardiolipin (B. subtilis) + Protein biosynthesis + DNA replication + RNA transcription => 45.354 H2O + 41.257 ADP + 41.2491 Phosphate + 0.184902 PPi + 0.00793966 Dimethylbenzimidazole + 0.00793966 Cobinamide + Biomass + 0.00793966 apo-ACP + 0.00722423 Peptidoglycan polymer (n-1 subunits)